Path2Models BMID000000141345: Valine, leucine and isoleucine biosynthesis
Organism: Rickettsia rickettsii (strain Iowa)
8 reactions and 2 genes.
The model assigns no subsystems; reactions are grouped by the KEGG pathway of their KEGG reaction, so a group may be only a fragment of its pathway. Arrows are two-way because the pipeline did not curate directions.

1. L-Valine:pyruvate aminotransferase, EC 2.6.1.66
   3-methyl-2-oxobutanoate + L-alanine zwitterion <-> L-valine zwitterion + pyruvate  (intracellular)
   Genes: RrIowa_0708

2. L-Valine:2-oxoglutarate aminotransferase, EC 2.6.1.42, 2.6.1.6
   3-methyl-2-oxobutanoate + L-glutamate <-> L-valine zwitterion + 2-oxoglutarate  (intracellular)
   Genes: RrIowa_0708

3. L-Isoleucine:2-oxoglutarate aminotransferase, EC 2.6.1.42, 2.6.1.67
   2-oxoglutarate + L-isoleucine zwitterion <-> (S)-3-methyl-2-oxovalerate + L-glutamate  (intracellular)
   Genes: RrIowa_0708

4. L-Isoleucine:NAD+ oxidoreductase(deaminating), EC 1.4.1.9
   H2O + L-isoleucine zwitterion + NAD(+) <-> H(+) + NADH(2-) + NH4(+) + (S)-3-methyl-2-oxovalerate  (intracellular)
   Genes: RrIowa_0708

5. L-leucine:NAD+ oxidoreductase (deaminating), EC 1.4.1.9
   H(+) + NADH(2-) + NH4(+) + 4-methyl-2-oxopentanoate <-> L-leucine zwitterion + H2O + NAD(+)  (intracellular)
   Genes: RrIowa_0708

6. L-Leucine:2-oxoglutarate aminotransferase, EC 2.6.1.42, 2.6.1.6, 2.6.1.67
   4-methyl-2-oxopentanoate + L-glutamate <-> L-leucine zwitterion + 2-oxoglutarate  (intracellular)
   Genes: RrIowa_0708

7. L-Valine:NAD+ oxidoreductase(deaminating), EC 1.4.1.23, 1.4.1.9
   H(+) + NADH(2-) + NH4(+) + 3-methyl-2-oxobutanoate <-> L-valine zwitterion + H2O + NAD(+)  (intracellular)
   Genes: RrIowa_0708

8. L-threonine ammonia-lyase (2-oxobutanoate-forming), EC 4.3.1.19
   NH4(+) + 2-oxobutanoate <-> L-threonine zwitterion  (intracellular)
   Genes: RrIowa_0749